One subsystem of 326522.8 (emmamglass/ProbioticsAndWomensHealth), a genome-scale metabolic model of Neisseria animaloris: 5 reactions and 3 genes.
The model file names no subsystems; reactions are grouped by the subsystem or pathway that their identifiers have in BiGG, VMH, KEGG or MetaCyc, so a group may be only a fragment of its pathway.
Gene identifiers with a prefix, such as hhf:E2K99_23450, appear to be sequence matches in KEGG and can belong to other species.

reaction | equation | compartment | EC | gene rule | PMID
4-Hydroxy-4-Methyl-2-Oxoglutarate Pyruvate-Lyase (Pyruvate-Forming) | Parapyruvate ⇌ 2 Pyruvate | cytosol | 4.1.3.17 | hhf:E2K99_23450 | -
4-Carboxy-4-Hydroxy-2-Oxoadipate Oxaloacetate-Lyase (Pyruvate-Forming) | 4-Carboxy-4-hydroxy-2-oxoadipate ⇌ Pyruvate + Oxaloacetate | cytosol | 4.1.3.17 | hhf:E2K99_23450 | -
4-Carboxymuconolactone carboxy-lyase | 4-Carboxymuconolactone + H+ → 3-oxoadipate-enol-lactone + CO2 | cytosol | 4.1.1.44 | ial:IALB_2812 | -
benzoate 1,2-dioxygenase | NADH + O2 + H+ + Benzoate → cis-1,2-dihydroxybenzoate + NAD | cytosol | 1.14.12.10 | hoh:Hoch_5279 | -
rxn03898 | NADPH + O2 + H+ + Benzoate → NADP + cis-1,2-dihydroxybenzoate | cytosol | 1.14.12.10 | hoh:Hoch_5279 | -

Genes: hhf:E2K99_23450, ial:IALB_2812, hoh:Hoch_5279

Subsystem: Benzoate degradation